One subsystem of AGORA2 Escherichia coli EC1846, a genome-scale metabolic model of Escherichia coli EC1846, version 2.01: 27 reactions and 28 genes.

1. 1,4-beta-D-Glucan glucohydrolase, EC 3.2.1.21
   cellobiose + H2O → 2 D-glucose  (cytosol)
   Genes: WP_000871478.1

2. beta-glucosidase (methyl-alpha-D-glucoside), EC 3.2.1.21
   H2O + alpha-Methyl-D-glucoside ⇌ D-glucose + methanol  (cytosol)
   Genes: WP_000871478.1

3. beta-glucosidase, EC 3.2.1.21
   H2O + beta-Methylglucoside ⇌ D-glucose + methanol  (cytosol)
   Genes: WP_000871478.1

4. Maltose phosphorylase, EC 2.4.1.8
   Maltose + phosphate ⇌ beta D-Glucose 1-phosphate + D-glucose  (cytosol)
   Genes: ECEC1846_RS16630 and ECEC1846_RS16630

5. alpha,alpha-Trehalose:orthophosphate beta-D-glucosyltransferase, EC 2.4.1.64
   phosphate + Trehalose ⇌ beta D-Glucose 1-phosphate + D-glucose  (cytosol)
   Genes: ECEC1846_RS16630 and ECEC1846_RS16630

6. Sucrose:sucrose 1F-beta-D-fructosyltransferase
   2 Sucrose ⇌ 1F-beta-D-Fructosylsucrose + D-glucose  (cytosol)
   Genes: ECEC1846_RS20265 or WP_001301736.1

7. beta-glucoside kinase, cellobiose kinase
   ATP + cellobiose → 6-Phospho-beta-D-glucosyl-(1,4)-D-glucose + ADP + H+  (cytosol)
   Genes: WP_001116562.1 or ECEC1846_RS18515

8. glycogen synthase (ADPGlc), EC 2.4.1.21
   ADP alpha-D-glucoside(2-) → ADP + Glycogen + H+  (cytosol)
   Genes: ECEC1846_RS05300

9. glycogen phosphorylase
   Glycogen + phosphate → D-Glucose 1-phosphate  (cytosol)
   Genes: ECEC1846_RS05365 or (WP_000993447.1 or ECEC1846_RS05305 or WP_000081903.1)

10. 3 phospho D glyceroyl phosphate alpha D glucose 1 phosphate 6 phosphotransferase
   3-Phospho-D-glyceroyl phosphate + D-Glucose 1-phosphate → 3-Phospho-D-glycerate + Alpha-D-Glucose 1,6-bisphosphate  (cytosol)
   Genes: ECEC1846_RS02575

11. D Glucose 1 phosphate D glucose 1 phosphate 6 phosphotransferase irreversible
   2 D-Glucose 1-phosphate + H+ → Alpha-D-Glucose 1,6-bisphosphate + D-glucose  (cytosol)
   Genes: WP_001301733.1

12. Maltodextrin phosphorylase (maltopentaose), EC 2.4.1.1
   maltopentaose + phosphate ⇌ D-Glucose 1-phosphate + Maltotetraose  (cytosol)
   Genes: ECEC1846_RS05365

13. Maltodextrin phosphorylase (maltohexaose), EC 2.4.1.1
   Maltohexaose + phosphate ⇌ D-Glucose 1-phosphate + maltopentaose  (cytosol)
   Genes: ECEC1846_RS05365

14. Maltodextrin phosphorylase (maltoheptaose), EC 2.4.1.1
   maltoheptaose + phosphate ⇌ D-Glucose 1-phosphate + Maltohexaose  (cytosol)
   Genes: ECEC1846_RS05365

15. Amylomaltase (maltohexaose), EC 2.4.1.25
   Maltose + Maltohexaose → D-glucose + maltoheptaose  (cytosol)
   Genes: ECEC1846_RS05370

16. Amylomaltase (maltopentaose), EC 2.4.1.25
   Maltose + maltopentaose → D-glucose + Maltohexaose  (cytosol)
   Genes: ECEC1846_RS05370

17. Amylomaltase (maltotetraose), EC 2.4.1.25
   Maltose + Maltotetraose → D-glucose + maltopentaose  (cytosol)
   Genes: ECEC1846_RS05370

18. maltose-6-phosphate hydrolase, EC 3.2.1.122
   H2O + Maltose 6-phosphate → D-Glucose 6-phosphate + D-glucose  (cytosol)
   Genes: ECEC1846_RS03690

19. alpha,alpha-trehalose-phosphate synthase (UDP-forming), EC 2.4.1.15
   D-Glucose 6-phosphate + UDPglucose → H+ + alpha,alpha-Trehalose 6-phosphate + UDP  (cytosol)
   Genes: ECEC1846_RS13880

20. trehalose-6-phosphate hydrolase, EC 3.2.1.93
   H2O + alpha,alpha-Trehalose 6-phosphate → D-Glucose 6-phosphate + D-glucose  (cytosol)
   Genes: ECEC1846_RS01095

21. trehalose-phosphatase, EC 3.1.3.12
   H2O + alpha,alpha-Trehalose 6-phosphate → phosphate + Trehalose  (cytosol)
   Genes: ECEC1846_RS13875

22. maltose trehalose isomerase, EC 5.4.99.16
   Trehalose ⇌ Maltose  (cytosol)
   Genes: WP_000064252.1 or ECEC1846_RS07665

23. Amylomaltase (maltotriose), EC 2.4.1.25
   Maltose + maltotriose → D-glucose + Maltotetraose  (cytosol)
   Genes: ECEC1846_RS05370

24. Alpha-Glucosidase, EC 3.2.1.20
   H2O + Maltose → 2 D-glucose  (cytosol)
   Genes: (WP_000695517.1 or WP_000380861.1) or ECEC1846_RS23095

25. maltose O-acetyltransferase, EC 2.3.1.79
   Acetyl-CoA + Maltose ⇌ Acetyl-maltose + CoA  (cytosol)
   Genes: WP_000102553.1 or ECEC1846_RS22790

26. Alpha, Alpha-Trehalase, EC 3.2.1.28
   H2O + Trehalose → 2 D-glucose  (cytosol)
   Genes: WP_000934216.1 or ECEC1846_RS04690

27. UDPglucose Pyrophosphohydrolase, EC 3.6.1.45, 3.6.1.8, 3.6.1.9
   H2O + UDPglucose → D-Glucose 1-phosphate + 2 H+ + UMP  (cytosol)
   Genes: ECEC1846_RS22685

Genes: ECEC1846_RS05370, WP_000871478.1, WP_001116562.1, ECEC1846_RS18515, ECEC1846_RS02575, WP_001301733.1, ECEC1846_RS05365, WP_000993447.1, ECEC1846_RS05305, WP_000081903.1, ECEC1846_RS05300, WP_000695517.1, WP_000380861.1, ECEC1846_RS23095, ECEC1846_RS03690, WP_000102553.1, ECEC1846_RS22790, ECEC1846_RS16630, WP_000064252.1, ECEC1846_RS07665, ECEC1846_RS20265, WP_001301736.1, ECEC1846_RS01095, ECEC1846_RS13875, ECEC1846_RS13880, WP_000934216.1, ECEC1846_RS04690, ECEC1846_RS22685

Subsystem: Starch and sucrose metabolism